EMBL GEMs Sphingomonas paucimobilis NBRC 13935: Cofactor and Prosthetic Group Biosynthesis
Organism: Sphingomonas paucimobilis NBRC 13935
123 reactions and 97 genes.
The model file names no subsystems; reactions are grouped by the subsystem or pathway that their identifiers have in BiGG, VMH, KEGG or MetaCyc, so a group may be only a fragment of its pathway.

reaction | equation | compartment | EC | gene rule | PMID
ADCS: 4-amino-4-deoxychorismate synthase | Chorismate + L-Glutamine -> 4-amino-4-deoxychorismate + L-Glutamate | cytosol | 2.6.1.85 | pabB [WP_007405346_1] | -
ADCL: 4-aminobenzoate synthase | 4-amino-4-deoxychorismate -> 4-Aminobenzoate + H+ + Pyruvate | cytosol | 4.1.3.38 | mltG [WP_007403523_1] or pabB [WP_007405346_1] | -
DHPS2: Dihydropteroate synthase | 4-Aminobenzoate + 6-hydroxymethyl-dihydropterin pyrophosphate -> Dihydropteroate + Diphosphate | cytosol | 2.5.1.15 | folP [WP_007407141_1] | -
DHFS: Dihydrofolate synthase | ATP + Dihydropteroate + L-Glutamate -> ADP + 7,8-Dihydrofolate + H+ + Phosphate | cytosol | 6.3.2.17 | I6G65_RS19030 [WP_007403234_1] | -
DHFR: Dihydrofolate reductase | 7,8-Dihydrofolate + H+ + NADPH <-> NADP+ + 5,6,7,8-Tetrahydrofolate | cytosol | 1.5.1.3 | I6G65_RS07430 [WP_007403823_1] or I6G65_RS14385 [WP_007405121_1] | -
DXPS: 1-deoxy-D-xylulose 5-phosphate synthase | Glyceraldehyde 3-phosphate + H+ + Pyruvate -> CO2 + 1-deoxy-D-xylulose 5-phosphate | cytosol | 2.2.1.7 | dxs [WP_042468565_1] | -
DXPRIi: 1-deoxy-D-xylulose reductoisomerase | 1-deoxy-D-xylulose 5-phosphate + H+ + NADPH -> 2-C-methyl-D-erythritol 4-phosphate + NADP+ | cytosol | 1.1.1.267 | dxr [WP_037568149_1] | -
MEPCT: 2-C-methyl-D-erythritol 4-phosphate cytidylyltransferase | 2-C-methyl-D-erythritol 4-phosphate + CTP + H+ -> 4-(cytidine 5'-diphospho)-2-C-methyl-D-erythritol + Diphosphate | cytosol | 2.7.7.60 | I6G65_RS18830 [WP_007403330_1] | -
CDPMEK: 4-(cytidine 5'-diphospho)-2-C-methyl-D-erythritol kinase | 4-(cytidine 5'-diphospho)-2-C-methyl-D-erythritol + ATP -> 2-phospho-4-(cytidine 5'-diphospho)-2-C-methyl-D-erythritol + ADP + H+ | cytosol | 2.7.1.148 | I6G65_RS18020 [WP_007403332_1] | -
MECDPS: 2-C-methyl-D-erythritol 2,4-cyclodiphosphate synthase | 2-phospho-4-(cytidine 5'-diphospho)-2-C-methyl-D-erythritol -> 2-C-methyl-D-erythritol 2,4-cyclodiphosphate + CMP | cytosol | 4.6.1.12 | I6G65_RS18830 [WP_007403330_1] | -
MECDPDH2: 2C-methyl-D-erythritol 2,4 cyclodiphosphate dehydratase | 2-C-methyl-D-erythritol 2,4-cyclodiphosphate + NADH -> 1-hydroxy-2-methyl-2-(E)-butenyl 4-diphosphate + H2O + NAD+ | cytosol | - | ispG [WP_037569694_1] | -
DMPPS: 1-hydroxy-2-methyl-2-(E)-butenyl 4-diphosphate reductase (dmpp) | H+ + 1-hydroxy-2-methyl-2-(E)-butenyl 4-diphosphate + NADH -> Dimethylallyl diphosphate + H2O + NAD+ | cytosol | 1.17.1.2 | rpsA [WP_007405816_1] or ispH [WP_007406623_1] | -
DMATT: Dimethylallyltranstransferase | Dimethylallyl diphosphate + Isopentenyl diphosphate -> Geranyl diphosphate + Diphosphate | cytosol | 2.5.1.1 | I6G65_RS12750 [WP_007406937_1] or I6G65_RS06175 [WP_037569413_1] | -
GRTT: Geranyltranstransferase | Geranyl diphosphate + Isopentenyl diphosphate -> Farnesyl diphosphate + Diphosphate | cytosol | 2.5.1.10 | I6G65_RS11495 [WP_007405554_1] or I6G65_RS12750 [WP_007406937_1] or I6G65_RS06175 [WP_037569413_1] | -
HEMEOS: Heme O synthase | Farnesyl diphosphate + H2O + Protoheme -> Heme O + Diphosphate | cytosol | 2.5.1.- | I6G65_RS10635 [WP_042469408_1] | -
OCTDPS: Octaprenyl pyrophosphate synthase | Farnesyl diphosphate + 5 Isopentenyl diphosphate -> All-trans-Octaprenyl diphosphate + 5 Diphosphate | cytosol | 2.5.1.90 | I6G65_RS12750 [WP_007406937_1] | -
DHNAOT4: 1,4-dihydroxy-2-naphthoate octaprenyltransferase | 1,4-Dihydroxy-2-naphthoate + H+ + All-trans-Octaprenyl diphosphate -> 2-Demethylmenaquinol 8 + CO2 + Diphosphate | cytosol | 2.5.1.74 | - | -
AMMQLT8: S-adenosylmethione:2-demthylmenaquinole methyltransferase (menaquinone 8) | 2-Demethylmenaquinol 8 + S-Adenosyl-L-methionine -> S-Adenosyl-L-homocysteine + H+ + Menaquinol 8 | cytosol | 2.1.1.163 | I6G65_RS15540 [WP_007404550_1] or WP_007405083.1 | -
HBZOPT: Hydroxybenzoate octaprenyltransferase | 4-Hydroxybenzoate + All-trans-Octaprenyl diphosphate -> 3-Octaprenyl-4-hydroxybenzoate + Diphosphate | cytosol | 2.5.1.39 | ubiA [WP_007405669_1] | -
OPHBDC: Octaprenyl-hydroxybenzoate decarboxylase | 3-Octaprenyl-4-hydroxybenzoate + H+ -> 2-Octaprenylphenol + CO2 | cytosol | 4.1.1.98 | - | -
OPHHX: 2-Octaprenylphenol hydroxylase | 2-Octaprenylphenol + 0.5 O2 -> 2-Octaprenyl-6-hydroxyphenol | cytosol | - | ubiB [WP_007404537_1] | -
UDCPDPS: Undecaprenyl diphosphate synthase | Farnesyl diphosphate + 8 Isopentenyl diphosphate -> 8 Diphosphate + Undecaprenyl diphosphate | cytosol | 2.5.1, 2.5.1.31, 2.5.1. | uppS [WP_082052421_1] | -
IPDPS: 1-hydroxy-2-methyl-2-(E)-butenyl 4-diphosphate reductase (ipdp) | H+ + 1-hydroxy-2-methyl-2-(E)-butenyl 4-diphosphate + NADH -> H2O + Isopentenyl diphosphate + NAD+ | cytosol | 1.17.1.2 | rpsA [WP_007405816_1] or ispH [WP_007406623_1] | -
THZPSN: Thiazole phosphate synthesis | ATP + L-Cysteine + 1-deoxy-D-xylulose 5-phosphate + L-Tyrosine -> 4-Methyl-5-(2-phosphoethyl)-thiazole + L-Alanine + AMP + CO2 + H+ + H2O + Diphosphate + 4-Hydroxy-benzyl alcohol | cytosol | - | thiL [WP_007403727_1] or I6G65_RS11130 [WP_007405528_1] | -
TMPPP: Thiamine-phosphate diphosphorylase | 2-Methyl-4-amino-5-hydroxymethylpyrimidine diphosphate + 4-Methyl-5-(2-phosphoethyl)-thiazole + H+ -> Diphosphate + Thiamin monophosphate | cytosol | 2.5.1.3 | thiD [WP_007407171_1] | -
TMPK: Thiamine-phosphate kinase | ATP + Thiamin monophosphate -> ADP + Thiamine diphosphate | cytosol | 2.7.4.16 | thiL [WP_007403727_1] | -
THMDP: Acidphosphatase | 2 H2O + Thiamine diphosphate -> H+ + 2 Phosphate + Thiamin | cytosol | 3.1.3.2 | - | -
ALATA_L2: Alanine transaminase | L-Alanine + Pyridoxal 5'-phosphate -> Pyridoxamine 5'-phosphate + Pyruvate | cytosol | - | glyA [WP_007404950_1] | -
HYPOE: Hypothetical enyme | H2O + Pyridoxamine 5'-phosphate -> Phosphate + Pyridoxamine | cytosol | 3.1.3.74 | - | -
PYAM5PO: Pyridoxamine 5'-phosphate oxidase | H2O + O2 + Pyridoxamine 5'-phosphate -> Hydrogen peroxide + Ammonium + Pyridoxal 5'-phosphate | cytosol | 1.4.3.5 | pdxH [WP_007406826_1] | -
ALATA_D2: D-alanine transaminase | D-Alanine + Pyridoxal 5'-phosphate -> Pyridoxamine 5'-phosphate + Pyruvate | cytosol | - | glyA [WP_007404950_1] | -
PYDXPP: Pyridoxal 5-phosphate phosphatase | H2O + Pyridoxal 5'-phosphate -> Phosphate + Pyridoxal | cytosol | 3.1.3.74 | I6G65_RS05365 [WP_007405474_1] | -
PYDXK: Pyridoxal kinase | ATP + Pyridoxal -> ADP + H+ + Pyridoxal 5'-phosphate | cytosol | 2.7.1.35 | - | -
THZPSN3: Thiazole phosphate synthesis | ATP + Dehydroglycine + 1-deoxy-D-xylulose 5-phosphate + H+ + IscS with bound sulfur + NADPH -> 4-Methyl-5-(2-phosphoethyl)-thiazole + AMP + CO2 + 2 H2O + IscS sulfur acceptor protein + NADP+ + Diphosphate | cytosol | - | - | -
ICYSDS: ISC Cysteine desulfuration | L-Cysteine + IscS sulfur acceptor protein -> L-Alanine + IscS with bound sulfur | cytosol | - | I6G65_RS03815 [WP_007404028_1] or I6G65_RS00445 [WP_037569863_1] | -
GLUCYS: Gamma-glutamylcysteine synthetase | ATP + L-Cysteine + L-Glutamate -> ADP + Gamma-L-Glutamyl-L-cysteine + H+ + Phosphate | cytosol | 6.3.2.2 | - | -
GTHS: Glutathione synthetase | ATP + Gamma-L-Glutamyl-L-cysteine + Glycine -> ADP + Reduced glutathione + H+ + Phosphate | cytosol | 6.3.2.3 | gshB [WP_007406118_1] | -
FALGTHLs: Formaldehyde glutathione ligase (spontaneous) | Formaldehyde + Reduced glutathione <-> Hydroxymethylglutathione | cytosol | 4.4.1.22 | none (spontaneous) | -
FALDH2: Formaldehyde dehydrogenase | Hydroxymethylglutathione + NAD+ <-> S-Formylglutathione + H+ + NADH | cytosol | 1.1.1, 1.1.1.284 | I6G65_RS14355 [WP_007405104_1] | -
SFGTHi: S-Formylglutathione hydralase | S-Formylglutathione + H2O -> Formate + Reduced glutathione + H+ | cytosol | 3.1.2.12 | fghA [WP_007405106_1] | -
GTHOr: Glutathione oxidoreductase | Oxidized glutathione + H+ + NADPH <-> 2 Reduced glutathione + NADP+ | cytosol | 1.8.1.7 | gor [WP_007405734_1] | -
GLUTRS: Glutamyl-tRNA synthetase | ATP + L-Glutamate + TRNA (Glu) -> AMP + L-Glutamyl-tRNA(Glu) + Diphosphate | cytosol | 6.1.1.24 | gltX [WP_007405227_1] or WP_082052534.1 | -
GLUTRR: Glutamyl-tRNA reductase | L-Glutamyl-tRNA(Glu) + H+ + NADPH -> L-Glutamate 1-semialdehyde + NADP+ + TRNA (Glu) | cytosol | 1.2.1.70 | - | -
G1SAT: Glutamate-1-semialdehyde aminotransferase | L-Glutamate 1-semialdehyde <-> 5-Amino-4-oxopentanoate | cytosol | 5.4.3.8 | I6G65_RS14320 [WP_007405044_1] | -
PPBNGS: Porphobilinogen synthase | 2 5-Amino-4-oxopentanoate -> H+ + 2 H2O + Porphobilinogen | cytosol | 4.2.1.24 | hemB [WP_037567586_1] | -
HMBS: Hydroxymethylbilane synthase | H2O + 4 Porphobilinogen -> Hydroxymethylbilane + 4 Ammonium | cytosol | 4.3.1.8 | hemC [WP_042468901_1] | -
UPP3S: Uroporphyrinogen-III synthase | Hydroxymethylbilane -> H2O + Uroporphyrinogen III | cytosol | 4.2.1.75 | cobA [WP_007406727_1] | -
UPP3MT: Uroporphyrinogen methyltransferase | 2 S-Adenosyl-L-methionine + Uroporphyrinogen III -> 2 S-Adenosyl-L-homocysteine + Dihydrosirohydrochlorin + H+ | cytosol | 2.1.1.107 | rsmI [WP_007406093_1] or cobA [WP_007406727_1] or WP_037568247.1 or cobA [WP_037568645_1] | -
SHCHD2: Sirohydrochlorin dehydrogenase (NAD) | Dihydrosirohydrochlorin + NAD+ -> H+ + NADH + Sirohydrochlorin | cytosol | 1.3.1.76 | rsmI [WP_007406093_1] or cobA [WP_037568645_1] | -
SHCHF: Sirohydrochlorin ferrochelatase | Fe2+ + Sirohydrochlorin -> 3 H+ + Siroheme | cytosol | 4.99.1.4 | rsmI [WP_007406093_1] or cobA [WP_037568645_1] | -
SHCHD3 | Dihydrosirohydrochlorin + NAD+ -> H+ + NADH + Sirohydrochlorin 2 | cytosol | - | rsmI [WP_007406093_1] | -
UPPDC1: Uroporphyrinogen decarboxylase (uroporphyrinogen III) | 4 H+ + Uroporphyrinogen III -> 4 CO2 + Coproporphyrinogen III | cytosol | 4.1.1.37 | WP_037568784.1 | -
CPPPGO: Coproporphyrinogen oxidase (O2 required) | Coproporphyrinogen III + 2 H+ + O2 -> 2 CO2 + 2 H2O + Protoporphyrinogen IX | cytosol | 1.3.3.3 | hemF [WP_007407105_1] | -
PPPGO: Protoporphyrinogen oxidase (aerobic) | 1.5 O2 + Protoporphyrinogen IX -> 3 H2O + Protoporphyrin | cytosol | 1.3.3.4 | I6G65_RS10340 [WP_007405268_1] | -
FCLT: Ferrochelatase | Fe2+ + Protoporphyrin -> 2 H+ + Protoheme | cytosol | 4.99.1.1 | hemH [WP_037567825_1] | -
CPPPGO2: Oxygen Independent coproporphyrinogen-III oxidase | 2 S-Adenosyl-L-methionine + Coproporphyrinogen III -> 2 CO2 + 2 5'-Deoxyadenosine + 2 L-Methionine + Protoporphyrinogen IX | cytosol | 1.3.99.22 | hemN [WP_007404548_1] or hemW [WP_007406104_1] | -
5DOAN: 5'-deoxyadenosine nuclosidase | 5'-Deoxyadenosine + H2O -> 5'-deoxyribose + Adenine | cytosol | - | - | -
AMPMS: 4-amino-2-methyl-5-phosphomethylpyrimidine synthetase | 5-amino-1-(5-phospho-D-ribosyl)imidazole + H2O -> 4-Amino-2-methyl-5-phosphomethylpyrimidine + 2 Formate + 4 H+ | cytosol | - | thiC [WP_037568972_1] | -
PMPK: Phosphomethylpyrimidine kinase | 4-Amino-2-methyl-5-phosphomethylpyrimidine + ATP -> 2-Methyl-4-amino-5-hydroxymethylpyrimidine diphosphate + ADP | cytosol | 2.7.4.7 | thiD [WP_007407171_1] | -
2MAHMP: 2-Methyl-4-amino-5-hydroxymethylpyrimidine diphosphatase | 2-Methyl-4-amino-5-hydroxymethylpyrimidine diphosphate + H2O -> 4-Amino-2-methyl-5-phosphomethylpyrimidine + H+ + Phosphate | cytosol | - | I6G65_RS05365 [WP_007405474_1] | -
AMPMS2: 4-amino-2-methyl-5-phosphomethylpyrimidine synthetase | 5-amino-1-(5-phospho-D-ribosyl)imidazole + H2O + NAD+ -> 4-Amino-2-methyl-5-phosphomethylpyrimidine + 2 Formate + 3 H+ + NADH | cytosol | - | thiC [WP_037568972_1] | -
ASPO3: L-aspartate oxidase | L-Aspartate + Ubiquinone-8 -> H+ + Iminoaspartate + Ubiquinol-8 | cytosol | - | nadB [WP_007406461_1] | -
QULNS: Quinolinate synthase | Dihydroxyacetone phosphate + Iminoaspartate -> 2 H2O + Phosphate + Quinolinate | cytosol | 2.5.1.72 | nadA [WP_007405790_1] | -
NNDPR: Nicotinate-nucleotide diphosphorylase (carboxylating) | 2 H+ + 5-Phospho-alpha-D-ribose 1-diphosphate + Quinolinate -> CO2 + Nicotinate D-ribonucleotide + Diphosphate | cytosol | 2.4.2.19 | nadC [WP_007405804_1] | -
ASPO4: L-aspartate oxidase | L-Aspartate + Menaquinone 8 -> H+ + Iminoaspartate + Menaquinol 8 | cytosol | - | nadB [WP_007406461_1] | -
ASPO5: L-aspartate oxidase | L-Aspartate + Fumarate -> H+ + Iminoaspartate + Succinate | cytosol | 1.5.99 | nadB [WP_007406461_1] | -
ASPO6: L-aspartate oxidase | L-Aspartate + O2 -> H+ + Hydrogen peroxide + Iminoaspartate | cytosol | 1.4.3.16 | nadB [WP_007406461_1] | -
BTS2: Biotin synthase (ala-L producing) | L-Cysteine + Dethiobiotin -> L-Alanine + Biotin + 2 H+ | cytosol | - | bioB [WP_042469419_1] | -
BTS3r: Biotin synthase | Dethiobiotin + 2 Sulfur <-> Biotin + Hydrogen sulfide | cytosol | 2.8.1.6 | - | -
BTS4: Biotin synthase | S-Adenosyl-L-methionine + Dethiobiotin + Sulfur -> Biotin + 5'-Deoxyadenosine + H+ + L-Methionine | cytosol | 2.8.1.6 | bioB [WP_042469419_1] | -
DB4PS: 3,4-Dihydroxy-2-butanone-4-phosphate synthase | D-Ribulose 5-phosphate -> 3,4-dihydroxy-2-butanone 4-phosphate + Formate + H+ | cytosol | 4.1.99.12 | ribB [WP_007405195_1] or ribA [WP_007406036_1] | -
RBFSa: Riboflavin synthase | 4-(1-D-Ribitylamino)-5-aminouracil + 3,4-dihydroxy-2-butanone 4-phosphate -> 6,7-Dimethyl-8-(1-D-ribityl)lumazine + 2 H2O + Phosphate | cytosol | 2.5.1.78 | ribH [WP_007405299_1] | -
RBFSb: Riboflavin synthase | 2 6,7-Dimethyl-8-(1-D-ribityl)lumazine -> 4-(1-D-Ribitylamino)-5-aminouracil + Riboflavin | cytosol | 2.5.1.9 | I6G65_RS10435 [WP_007405199_1] or ribH [WP_007405299_1] | -
RBFK: Riboflavin kinase | ATP + Riboflavin -> ADP + FMN + H+ | cytosol | 2.7.1.26 | I6G65_RS07420 [WP_007403654_1] | -
FMNAT: FMN adenylyltransferase | ATP + FMN + H+ -> FAD + Diphosphate | cytosol | 2.7.7.2 | I6G65_RS07420 [WP_007403654_1] | -
FMNRx: FMN reductase | FMN + H+ + NADH -> Reduced FMN + NAD+ | cytosol | 1.5.1.42 | I6G65_RS09675 [WP_007405990_1] | -
DHNCOAS: 1,4-dihydroxy-2-napthoyl-CoA synthase | H+ + O-Succinylbenzoyl-CoA -> 1,4-dihydroxy-2-napthoyl-CoA + H2O | cytosol | - | - | -
DHNCOAT: 1,4-dihydroxy-2-napthoyl-CoA thioesterase | 1,4-dihydroxy-2-napthoyl-CoA + H2O -> CoA + 1,4-Dihydroxy-2-naphthoate + H+ | cytosol | - | I6G65_RS10750 [WP_007406530_1] | -
DXYLK: 1-Deoxy-D-xylulose kinase | ATP + 1-deoxy-D-xylulose -> ADP + 1-deoxy-D-xylulose 5-phosphate + H+ | cytosol | 2.7.1 | xylB [WP_007403495_1] | -
FE3Ri: Fe(III) reduction | FADH2 + 2 Fe3+ -> FAD + 2 Fe2+ + 2 H+ | cytosol | - | - | -
S2FE2SS2: SUF [2Fe-2S] Synthesis II | ATP + FADH2 + 2 Fe2+ + H2O + SufBCD with bound [2Fe-2S] cluster + 2 SufSE with bound sulfur -> ADP + FAD + 7 H+ + Phosphate + SufBCD with two bound [2Fe-2S] clusters + 2 SufSE sulfur acceptor complex | cytosol | - | - | -
S4FE4SR: SUF [4Fe-4S] Reduction | FADH2 + 2 H+ + SufBCD with two bound [2Fe-2S] clusters -> FAD + SufBCD with bound [4Fe-4S] cluster | cytosol | - | sufB [WP_007404490_1] and sufC [WP_007404520_1] and WP_050794161.1 | -
S4FE4ST: SUF [4Fe-4S] Transfer | 4 H+ + SufBCD with bound [4Fe-4S] cluster -> [4Fe-4S] iron-sulfur cluster + SufBCD scaffold complex | cytosol | - | sufB [WP_007404490_1] and sufC [WP_007404520_1] and I6G65_RS14710 [WP_007404566_1] and WP_050794161.1 | -
LIPOS: Lipoate synthase | [4Fe-4S] iron-sulfur cluster + 2 S-Adenosyl-L-methionine + H+ + NAD+ + Octanoate (protein bound) -> [2Fe-2S] iron-sulfur cluster + 2 5'-Deoxyadenosine + 2 Fe2+ + Lipoate (protein bound) + 2 L-Methionine + NADH | cytosol | - | lipA [WP_037567519_1] | -
BTS5: Biotin synthase | [2Fe-2S] iron-sulfur cluster + S-Adenosyl-L-methionine + Dethiobiotin -> [2Fe-1S] desulfurated iron-sulfur cluster + Biotin + 5'-Deoxyadenosine + H+ + L-Methionine | cytosol | - | bioB [WP_042469419_1] | -
S2FE2SR: SUF [2Fe-2S] regeneration | [2Fe-1S] desulfurated iron-sulfur cluster + ATP + H2O + SufBCD scaffold complex + SufSE with bound sulfur -> ADP + 5 H+ + Phosphate + SufBCD with bound [2Fe-2S] cluster + SufSE sulfur acceptor complex | cytosol | - | I6G65_RS03710 [WP_007404142_1] and sufB [WP_007404490_1] and sufC [WP_007404520_1] and I6G65_RS14700 [WP_007404610_1] and WP_050794161.1 | -
S2FE2ST: SUF [2Fe-2S] Transfer | 4 H+ + SufBCD with bound [2Fe-2S] cluster -> [2Fe-2S] iron-sulfur cluster + SufBCD scaffold complex | cytosol | - | sufB [WP_007404490_1] and sufC [WP_007404520_1] and I6G65_RS14710 [WP_007404566_1] and WP_050794161.1 | -
SCYSDS: SUF Cysteine desulfuration | L-Cysteine + SufSE sulfur acceptor complex -> L-Alanine + SufSE with bound sulfur | cytosol | - | I6G65_RS03710 [WP_007404142_1] and I6G65_RS14700 [WP_007404610_1] | -
GDPDPK: GDP diphosphokinase | ATP + GDP -> AMP + H+ + Guanosine 3',5'-bis(diphosphate) | cytosol | 2.7.6.5 | I6G65_RS08920 [WP_007406200_1] | -
PPGPPDP: Guanosine-3',5'-bis(diphosphate) 3'-diphosphatase | H2O + Guanosine 3',5'-bis(diphosphate) -> GDP + Diphosphate | cytosol | 3.1.7.2 | I6G65_RS08920 [WP_007406200_1] | -
GTPCI: GTP cyclohydrolase I | GTP + H2O -> 2-Amino-4-hydroxy-6-(erythro-1,2,3-trihydroxypropyl)dihydropteridine triphosphate + Formate + H+ | cytosol | 3.5.4.16 | queF [WP_007403692_1] or folE [WP_007405140_1] | -
DNTPPA: Dihydroneopterin triphosphate pyrophosphatase | 2-Amino-4-hydroxy-6-(erythro-1,2,3-trihydroxypropyl)dihydropteridine triphosphate + H2O -> Dihydroneopterin monophosphate + H+ + Diphosphate | cytosol | 3.6.1.67 | I6G65_RS18325 [WP_007403272_1] or recQ [WP_007405604_1] or I6G65_RS01230 [WP_007406838_1] | -
DNMPPA: Dihydroneopterin monophosphate dephosphorylase | Dihydroneopterin monophosphate + H2O -> Dihydroneopterin + Phosphate | cytosol | 3.6.1.- | I6G65_RS18325 [WP_007403272_1] or recQ [WP_007405604_1] or I6G65_RS01230 [WP_007406838_1] | -
DHNPA2r: Dihydroneopterin aldolase reversible | Dihydroneopterin <-> 6-hydroxymethyl dihydropterin + Glycolaldehyde | cytosol | 4.1.2.25 | WP_007404903.1 or I6G65_RS14390 [WP_007405167_1] | -
HPPK2: 6-hydroxymethyl-dihydropterin pyrophosphokinase | 6-hydroxymethyl dihydropterin + ATP -> 6-hydroxymethyl-dihydropterin pyrophosphate + AMP + H+ | cytosol | 2.7.6.3 | folK [WP_007403901_1] | -
GTPCII2: GTP cyclohydrolase II (25drapp) | GTP + 3 H2O -> 2,5-Diamino-6-(ribosylamino)-4-(3H)-pyrimidinone 5'-phosphate + Formate + 2 H+ + Diphosphate | cytosol | 3.5.4.25 | ribB [WP_007405195_1] or ribA [WP_007406036_1] | -
DHPPDA2: Diaminohydroxyphosphoribosylaminopryrimidine deaminase (25drapp) | 2,5-Diamino-6-(ribosylamino)-4-(3H)-pyrimidinone 5'-phosphate + H+ + H2O -> 5-Amino-6-(5'-phosphoribosylamino)uracil + Ammonium | cytosol | 3.5.4.26 | ribD [WP_007405294_1] | -
APRAUR: 5-amino-6-(5-phosphoribosylamino)uracil reductase | 5-Amino-6-(5'-phosphoribosylamino)uracil + H+ + NADPH -> 5-Amino-6-(5'-phosphoribitylamino)uracil + NADP+ | cytosol | 1.1.1.193 | ribD [WP_007405294_1] | -
PMDPHT: Pyrimidine phosphatase | 5-Amino-6-(5'-phosphoribitylamino)uracil + H2O -> 4-(1-D-Ribitylamino)-5-aminouracil + Phosphate | cytosol | 3.1.3.- | - | -
GTPDPK: GTP diphosphokinase | ATP + GTP -> AMP + Guanosine 3'-diphosphate 5'-triphosphate + H+ | cytosol | 2.7.6.5 | I6G65_RS08920 [WP_007406200_1] | -
GDPTPDP: Guanosine 3'-diphosphate 5'-triphosphate 3'-diphosphatase | Guanosine 3'-diphosphate 5'-triphosphate + H2O -> GTP + Diphosphate | cytosol | 3.1.7.2 | I6G65_RS08920 [WP_007406200_1] | -
HETZK: Hydroxyethylthiazole kinase | 4-Methyl-5-(2-hydroxyethyl)-thiazole + ATP -> 4-Methyl-5-(2-phosphoethyl)-thiazole + ADP + H+ | cytosol | 2.7.1.50 | - | -
HMPK1: Hydroxymethylpyrimidine kinase (ATP) | 4-Amino-5-hydroxymethyl-2-methylpyrimidine + ATP -> 4-Amino-2-methyl-5-phosphomethylpyrimidine + ADP + H+ | cytosol | 2.7.1.49 | thiD [WP_007407171_1] | -
LIPOCT: Lipoyl(octanoyl) transferase | H+ + Octanoyl-ACP (n-C8:0ACP) -> Acyl carrier protein + Octanoate (protein bound) | cytosol | - | WP_082052558.1 | -
MOHMT: 3-methyl-2-oxobutanoate hydroxymethyltransferase | 3-Methyl-2-oxobutanoate + H2O + 5,10-Methylenetetrahydrofolate -> 2-Dehydropantoate + 5,6,7,8-Tetrahydrofolate | cytosol | 2.1.2.11 | panB [WP_007403501_1] | -
DPR: 2-dehydropantoate 2-reductase | 2-Dehydropantoate + H+ + NADPH -> NADP+ + (R)-Pantoate | cytosol | 1.1.1.169 | ilvC [WP_007405087_1] | -
PANTS: Pantothenate synthase | Beta-Alanine + ATP + (R)-Pantoate -> AMP + H+ + (R)-Pantothenate + Diphosphate | cytosol | 6.3.2.1 | panC [WP_007403645_1] | -
PNTK: Pantothenate kinase | ATP + (R)-Pantothenate -> D-4'-Phosphopantothenate + ADP + H+ | cytosol | 2.7.1.33 | I6G65_RS02965 [WP_007404096_1] | -
NADDP: NAD diphosphatase | H2O + NAD+ -> AMP + 2 H+ + NMN | cytosol | 3.6.1.9 | nudC [WP_007405739_1] or ligA [WP_007406743_1] | -
NMNAT: Nicotinamide-nucleotide adenylyltransferase | ATP + H+ + NMN -> NAD+ + Diphosphate | cytosol | 2.7.7.18 | I6G65_RS02065 [WP_007404457_1] or I6G65_RS06940 [WP_007405714_1] | -
NADK: NAD kinase | ATP + NAD+ -> ADP + H+ + NADP+ | cytosol | 2.7.1.23 | I6G65_RS02535 [WP_007404406_1] | -
NADN: NAD nucleosidase | H2O + NAD+ -> ADPribose + H+ + Nicotinamide | cytosol | 3.5.1.- | - | -
NNAM: Nicotinamidase | H2O + Nicotinamide -> Nicotinate + Ammonium | cytosol | 3.5.1.19 | WP_007404271.1 or WP_007406517.1 | -
NAMNPP: Nicotinic acid mononucleotide pyrophosphorylase | ATP + H2O + Nicotinate + 5-Phospho-alpha-D-ribose 1-diphosphate -> ADP + Nicotinate D-ribonucleotide + Phosphate + Diphosphate | cytosol | 6.3.4.21 | pncB [WP_007404372_1] | -
PPCDC: Phosphopantothenoylcysteine decarboxylase | N-((R)-4-Phosphopantothenoyl)-L-cysteine + H+ -> CO2 + Pantetheine 4'-phosphate | cytosol | 4.1.1.36 | coaBC [WP_007404613_1] | -
PTPATi: Pantetheine-phosphate adenylyltransferase | ATP + H+ + Pantetheine 4'-phosphate -> Dephospho-CoA + Diphosphate | cytosol | 2.7.7.3 | WP_007406108.1 | -
DPCOAK: Dephospho-CoA kinase | ATP + Dephospho-CoA -> ADP + CoA + H+ | cytosol | 2.7.1.24 | coaE [WP_007405320_1] | -
PYDXNK: Pyridoxine kinase | ATP + Pyridoxine -> ADP + H+ + Pyridoxine 5'-phosphate | cytosol | 2.7.1.35 | - | -
PDX5POi: Pyridoxine 5'-phosphate oxidase | O2 + Pyridoxine 5'-phosphate -> Hydrogen peroxide + Pyridoxal 5'-phosphate | cytosol | 1.4.3.5 | pdxH [WP_007406826_1] | -
RNMK: Ribosylnicotinamide kinase | ATP + N Ribosylnicotinamide C11H15N2O5 -> ADP + H+ + NMN | cytosol | 2.7.1.22 | I6G65_RS18330 [WP_007403573_1] or I6G65_RS02065 [WP_007404457_1] | -
TYRL: Tyrosine lyase | S-Adenosyl-L-methionine + NADPH + L-Tyrosine -> P-Cresol + 5'-Deoxyadenosine + Dehydroglycine + H+ + L-Methionine + NADP+ | cytosol | 4.1.99.19 | thiS [WP_082052473_1] | -
4HTHRK: 4-Hydroxy-L-threonine kinase | 4-Hydroxy-L-threonine + ATP -> ADP + H+ + O-Phospho-4-hydroxy-L-threonine | cytosol | 2.7.1 | - | -
4HTHRS: 4-Hydroxy-L-threonine synthase | H2O + O-Phospho-4-hydroxy-L-threonine -> 4-Hydroxy-L-threonine + Phosphate | cytosol | 4.2.3.1 | thrC [WP_007406503_1] | -